Path2Models BMID000000140585: C5-Branched dibasic acid metabolism
Organism: Francisella tularensis subsp. tularensis (strain WY96-3418)
2 reactions and 3 genes.
The model assigns no subsystems; reactions are grouped by the KEGG pathway of their KEGG reaction, so a group may be only a fragment of its pathway. Arrows are two-way because the pipeline did not curate directions.

reaction | equation | compartment | EC | gene rule | PMID
MNXR392_i: pyruvate:pyruvate acetaldehydetransferase (decarboxylating) | H(+) + 2 pyruvate <=> CO(2) + 2-acetyllactate | intracellular | 2.2.1.6, 4.1.3.18 | FTW_1087 | -
MNXR3139_i: Itaconate:CoA ligase (ADP-forming) | CoA + itaconate(2-) + ATP <=> itaconyl-CoA(5-) + ADP + phosphate | intracellular | 6.2.1.5 | FTW_1561 or FTW_1562 | -